Biosynthesis of secondary metabolites - Psychrobacter sp. G (part 2 of 2)
KEGG pathway pso01110
Organism: Psychrobacter sp. G (Prokaryotes > Bacteria > other Gammaproteobacteria > Psychrobacter)
Derived from the reference map by orthology, which does not show that the pathway is active here.

[Further reactions]
L-Methionine <=> S-Adenosyl-L-methionine. Orthophosphate + Diphosphate + S-Adenosyl-L-methionine <=> ATP + L-Methionine + H2O (R00177, EC 2.5.1.6). Catalysed by S-adenosylmethionine synthetase: PSYCG_04745.
L-Serine <=> O-Acetyl-L-serine. L-Serine + Acetyl-CoA <=> O-Acetyl-L-serine + CoA (R00586, EC 2.3.1.30). Catalysed by serine O-acetyltransferase: PSYCG_06340.
L-Arogenate <=> L-Phenylalanine. L-Arogenate <=> L-Phenylalanine + H2O + CO2 (R00691, EC 4.2.1.51). Catalysed by chorismate mutase / prephenate dehydratase: PSYCG_06310.
L-Glutamate + L-Cysteine => gamma-L-Glutamyl-L-cysteine. ATP + L-Glutamate + L-Cysteine <=> ADP + Orthophosphate + gamma-L-Glutamyl-L-cysteine (R00894, EC 6.3.2.2). Catalysed by glutamate---cysteine ligase: PSYCG_00400.
trans,trans-Farnesyl diphosphate <=> di-trans,poly-cis-Undecaprenyl diphosphate. trans,trans-Farnesyl diphosphate + 8 Isopentenyl diphosphate <=> di-trans,poly-cis-Undecaprenyl diphosphate + 8 Diphosphate (R06447, EC 2.5.1.31). Catalysed by undecaprenyl diphosphate synthase: PSYCG_08835.
trans,trans-Farnesyl diphosphate <=> all-trans-Octaprenyl diphosphate. trans,trans-Farnesyl diphosphate + 5 Isopentenyl diphosphate <=> all-trans-Octaprenyl diphosphate + 5 Diphosphate (R09248, EC 2.5.1.90). Catalysed by octaprenyl-diphosphate synthase: PSYCG_09080.
Acyl-carrier protein + Malonyl-CoA <=> Malonyl-[acyl-carrier protein]. Malonyl-CoA + Acyl-carrier protein <=> CoA + Malonyl-[acyl-carrier protein] (R01626, EC 2.3.1.39). Catalysed by [acyl-carrier-protein] S-malonyltransferase: PSYCG_02875, PSYCG_12700.
Acetyl-CoA <=> Malonyl-CoA. ATP + Acetyl-CoA + HCO3- <=> ADP + Orthophosphate + Malonyl-CoA (R00742, EC 6.4.1.2). Catalysed by acetyl-CoA carboxylase, biotin carboxylase subunit: PSYCG_06100; acetyl-CoA carboxylase carboxyl transferase subunit alpha: PSYCG_01075; acetyl-CoA carboxylase carboxyl transferase subunit beta: PSYCG_02625; acetyl-CoA carboxylase biotin carboxyl carrier protein: PSYCG_06105.
Acetaldehyde <=> Acetate. Acetaldehyde + NAD+ + H2O <=> Acetate + NADH + H+ (R00710, EC 1.2.1.3). Catalysed by aldehyde dehydrogenase (NAD+): PSYCG_05320.
Acetate <=> Acetyl-CoA. ATP + Acetate + CoA <=> AMP + Diphosphate + Acetyl-CoA (R00235, EC 6.2.1.1). Catalysed by acetyl-CoA synthetase: PSYCG_01240, PSYCG_04700.
Propanoyl-CoA + Acetyl-CoA <=> 2-Methylacetoacetyl-CoA. Propanoyl-CoA + Acetyl-CoA <=> CoA + 2-Methylacetoacetyl-CoA (R00927, EC 2.3.1.16). Catalysed by acetyl-CoA acyltransferase: fadA.
Acetaldehyde <=> Acetate. Acetaldehyde + NADP+ + H2O <=> Acetate + NADPH + H+ (R00711, EC 1.2.1.-). Catalysed by aldehyde dehydrogenase: PSYCG_10050.
Malonyl-CoA <=> Dodecanoyl-[acyl-carrier protein]. Malonyl-CoA + Acetyl-CoA <=> Dodecanoyl-[acyl-carrier protein] (R11671). Catalysed by 3-oxoacyl-[acyl-carrier protein] reductase: fabG (PSYCG_02880), fabG (PSYCG_05590), PSYCG_11690; enoyl-[acyl-carrier protein] reductase I: PSYCG_07465; [acyl-carrier-protein] S-malonyltransferase: PSYCG_02875, PSYCG_12700.
Pyruvate <=> Phosphoenolpyruvate. ATP + Pyruvate + H2O <=> AMP + Phosphoenolpyruvate + Orthophosphate (R00199, EC 2.7.9.2). Catalysed by pyruvate, water dikinase: PSYCG_05415.
Pyruvate <=> Acetyl-CoA. Pyruvate + CoA + NAD+ <=> Acetyl-CoA + CO2 + NADH + H+ (R00209, EC 1.2.1.104). Catalysed by pyruvate dehydrogenase E1 component: aceE (PSYCG_05495); dihydrolipoyl dehydrogenase: PSYCG_00770, PSYCG_04350; pyruvate dehydrogenase E2 component (dihydrolipoyllysine-residue acetyltransferase): PSYCG_05500.
Dopamine <=> 3,4-Dihydroxyphenylacetaldehyde. Dopamine + H2O + Oxygen <=> 3,4-Dihydroxyphenylacetaldehyde + Ammonia + Hydrogen peroxide (R04300, EC 1.4.3.4). Catalysed by monoamine oxidase: PSYCG_05920, PSYCG_09475.
L-Tyrosine <=> 3-(4-Hydroxyphenyl)pyruvate. L-Tyrosine + 2-Oxoglutarate <=> 3-(4-Hydroxyphenyl)pyruvate + L-Glutamate (R00734, EC 2.6.1.57, 2.6.1.9). Catalysed by histidinol-phosphate aminotransferase: PSYCG_04205, PSYCG_06315, PSYCG_11850; aromatic-amino-acid transaminase: PSYCG_08165.
Dimethylallyl diphosphate <=> tRNA containing 6-isopentenyladenosine. Dimethylallyl diphosphate + tRNA adenine <=> Diphosphate + tRNA containing 6-isopentenyladenosine (R01122, EC 2.5.1.75). Catalysed by tRNA dimethylallyltransferase: PSYCG_07825.
Dimethylallyl diphosphate <=> 1-Hydroxy-2-methyl-2-butenyl 4-diphosphate. Dimethylallyl diphosphate + 2 Oxidized ferredoxin + H2O <=> 1-Hydroxy-2-methyl-2-butenyl 4-diphosphate + 2 Reduced ferredoxin + 2 H+ (R08210, EC 1.17.7.4). Catalysed by 4-hydroxy-3-methylbut-2-en-1-yl diphosphate reductase: PSYCG_10865.
Menaquinone <=> Menaquinol. Menaquinone + H+ + NADH <=> Menaquinol + NAD+ (R02964, EC 1.6.5.2). Catalysed by NAD(P)H dehydrogenase (quinone): PSYCG_02985, PSYCG_05905.
Phylloquinol <=> Phylloquinone. Phylloquinone + NADH + H+ <=> Phylloquinol + NAD+ (R03816, EC 1.6.5.2). Catalysed by NAD(P)H dehydrogenase (quinone): PSYCG_02985, PSYCG_05905.
Diacetyl <=> (S)-Acetoin. Diacetyl + NADH + H+ <=> (S)-Acetoin + NAD+ (R09078, EC 1.1.1.304). Catalysed by meso-butanediol dehydrogenase / (S,S)-butanediol dehydrogenase / diacetyl reductase: PSYCG_13010.
L-Valine <=> 3-Methyl-2-oxobutanoic acid. L-Valine + Pyruvate <=> 3-Methyl-2-oxobutanoic acid + L-Alanine (R01215, EC 2.6.1.66). Catalysed by valine--pyruvate aminotransferase: PSYCG_13205; alanine-synthesizing transaminase: PSYCG_03755.
2-Oxoglutarate <=> Succinyl-CoA. 2-Oxoglutarate + CoA + NAD+ <=> Succinyl-CoA + CO2 + NADH + H+ (R08549, EC 1.2.1.105). Catalysed by 2-oxoglutarate dehydrogenase E1 component: PSYCG_00760; dihydrolipoyl dehydrogenase: PSYCG_00770, PSYCG_04350; 2-oxoglutarate dehydrogenase E2 component (dihydrolipoamide succinyltransferase): PSYCG_00765.
L-Glutamate <=> 2-Oxoglutarate. 2 L-Glutamate + NADP+ <=> L-Glutamine + 2-Oxoglutarate + NADPH + H+ (R00114, EC 1.4.1.13). Catalysed by glutamate synthase (NADPH) large chain: gltB (PSYCG_11715); glutamate synthase (NADPH) small chain: PSYCG_11710.
L-Glutamate <=> L-Glutamyl 5-phosphate. ATP + L-Glutamate <=> ADP + L-Glutamyl 5-phosphate (R00239, EC 2.7.2.11). Catalysed by glutamate 5-kinase: PSYCG_08670.
L-Glutamate <=> N-Acetyl-L-glutamate. Acetyl-CoA + L-Glutamate <=> CoA + N-Acetyl-L-glutamate (R00259, EC 2.3.1.1). Catalysed by glutamate N-acetyltransferase / amino-acid N-acetyltransferase: argJ (PSYCG_06255); amino-acid N-acetyltransferase: PSYCG_12990.
N-Acetyl-L-glutamate <=> N-Acetyl-L-glutamate 5-phosphate. ATP + N-Acetyl-L-glutamate <=> ADP + N-Acetyl-L-glutamate 5-phosphate (R02649, EC 2.7.2.8). Catalysed by acetylglutamate kinase: PSYCG_03180.
Uroporphyrinogen I <=> Coproporphyrinogen I. Uroporphyrinogen I <=> Coproporphyrinogen I + 4 CO2 (R04972, EC 4.1.1.37). Catalysed by uroporphyrinogen decarboxylase: hemE.
3-Phospho-D-glycerate <=> 3-Phospho-D-glyceroyl phosphate. ATP + 3-Phospho-D-glycerate <=> ADP + 3-Phospho-D-glyceroyl phosphate (R01512, EC 2.7.2.3). Catalysed by phosphoglycerate kinase: PSYCG_03700.
3-Phospho-D-glycerate <=> 3-Phosphonooxypyruvate. 3-Phospho-D-glycerate + NAD+ <=> 3-Phosphonooxypyruvate + NADH + H+ (R01513, EC 1.1.1.95). Catalysed by D-3-phosphoglycerate dehydrogenase / 2-oxoglutarate reductase: PSYCG_02300.
L-Serine <=> Pyruvate. L-Serine <=> Pyruvate + Ammonia (R00220, EC 4.3.1.17, 4.3.1.19). Catalysed by L-serine dehydratase: PSYCG_06265; threonine dehydratase: PSYCG_07685.
L-Serine <=> O-Phospho-L-serine. O-Phospho-L-serine + H2O <=> L-Serine + Orthophosphate (R00582, EC 3.1.3.3). Catalysed by phosphoserine phosphatase: PSYCG_11610.
O-Phospho-L-serine <=> 3-Phosphonooxypyruvate. O-Phospho-L-serine + 2-Oxoglutarate <=> 3-Phosphonooxypyruvate + L-Glutamate (R04173, EC 2.6.1.52). Catalysed by phosphoserine aminotransferase: PSYCG_07515.
L-Cystathionine <=> L-Homocysteine. L-Cystathionine + H2O <=> L-Homocysteine + Ammonia + Pyruvate (R01286, EC 4.4.1.13). Catalysed by cysteine-S-conjugate beta-lyase: PSYCG_00240.
L-Homocysteine <=> L-Methionine. 5-Methyltetrahydrofolate + L-Homocysteine <=> Tetrahydrofolate + L-Methionine (R00946, EC 2.1.1.13). Catalysed by 5-methyltetrahydrofolate--homocysteine methyltransferase: metH (PSYCG_02520).
2-(2'-Methylthio)ethylmalic acid <=> 3-(2'-Methylthio)ethylmalic acid (R08620, EC 4.2.1.170). Catalysed by 3-isopropylmalate/(R)-2-methylmalate dehydratase large subunit: PSYCG_08250.
2-Oxo-5-methylthiopentanoic acid <=> Homomethionine. 2-Oxo-5-methylthiopentanoic acid + L-Amino acid <=> Homomethionine + 2-Oxo acid (R08622, EC 2.6.1.-). Catalysed by branched-chain amino acid aminotransferase: PSYCG_06160.
L-Homocysteine <=> L-Methionine. 5-Methyltetrahydropteroyltri-L-glutamate + L-Homocysteine <=> Tetrahydropteroyltri-L-glutamate + L-Methionine (R04405, EC 2.1.1.14). Catalysed by 5-methyltetrahydropteroyltriglutamate--homocysteine methyltransferase: PSYCG_05005.
D-Glycerate <=> 2-Phospho-D-glycerate. D-Glycerate + ATP <=> 2-Phospho-D-glycerate + ADP (R08572, EC 2.7.1.165). Catalysed by glycerate 2-kinase: PSYCG_05365.
2-Phospho-D-glycerate <=> Phosphoenolpyruvate. 2-Phospho-D-glycerate <=> Phosphoenolpyruvate + H2O (R00658, EC 4.2.1.11). Catalysed by enolase 1/2/3: eno (PSYCG_10195).
2-Phospho-D-glycerate <=> 3-Phospho-D-glycerate (R01518, EC 5.4.2.12). Catalysed by 2,3-bisphosphoglycerate-independent phosphoglycerate mutase: PSYCG_03660.
Ammonia <=> L-Glutamine. L-Glutamine + H2O <=> L-Glutamate + Ammonia (R00256, EC 6.3.5.5). Catalysed by carbamoyl-phosphate synthase large subunit: carB; carbamoyl-phosphate synthase small subunit: PSYCG_04660.
L-Proline <=> (S)-1-Pyrroline-5-carboxylate. L-Proline + NAD+ <=> (S)-1-Pyrroline-5-carboxylate + NADH + H+ (R01248, EC 1.5.1.2). Catalysed by pyrroline-5-carboxylate reductase: PSYCG_01090.
L-Proline <=> (S)-1-Pyrroline-5-carboxylate. L-Proline + NADP+ <=> (S)-1-Pyrroline-5-carboxylate + NADPH + H+ (R01251, EC 1.5.1.2). Catalysed by pyrroline-5-carboxylate reductase: PSYCG_01090.
L-Proline <=> (S)-1-Pyrroline-5-carboxylate. L-Proline + Quinone <=> (S)-1-Pyrroline-5-carboxylate + Hydroquinone (R01253, EC 1.5.5.2). Catalysed by RHH-type transcriptional regulator, proline utilization regulon repressor / proline dehydrogenase / delta 1-pyrroline-5-carboxylate dehydrogenase: PSYCG_05965.
ATP + Glycerol <=> ADP + sn-Glycerol 3-phosphate (R00847, EC 2.7.1.30). Catalysed by glycerol kinase: PSYCG_05450.
Links D-Glyceraldehyde and D-Glycerate. D-Glyceraldehyde + NAD+ + H2O <=> D-Glycerate + NADH + H+ (R01752, EC 1.2.1.3). Catalysed by aldehyde dehydrogenase (NAD+): PSYCG_05320.
Links Triacylglycerol and 1,2-Diacyl-sn-glycerol. Triacylglycerol + H2O <=> 1,2-Diacyl-sn-glycerol + Fatty acid (R02250, EC 3.1.1.3). Catalysed by triacylglycerol lipase: PSYCG_02490.
CDP-diacylglycerol <=> Phosphatidylserine. CDP-diacylglycerol + L-Serine <=> CMP + Phosphatidylserine (R01800, EC 2.7.8.8). Catalysed by CDP-diacylglycerol---serine O-phosphatidyltransferase: PSYCG_03060.
Phosphatidylserine <=> Phosphatidylethanolamine. Phosphatidylserine <=> Phosphatidylethanolamine + CO2 (R02055, EC 4.1.1.65). Catalysed by phosphatidylserine decarboxylase: PSYCG_11985.
Phosphatidate <=> CDP-diacylglycerol. CTP + Phosphatidate <=> Diphosphate + CDP-diacylglycerol (R01799, EC 2.7.7.41). Catalysed by phosphatidate cytidylyltransferase: PSYCG_08830.
1,2-Diacyl-sn-glycerol <=> Phosphatidate. ATP + 1,2-Diacyl-sn-glycerol <=> ADP + Phosphatidate (R02240, EC 2.7.1.107). Catalysed by diacylglycerol kinase (ATP): PSYCG_06510.
Links Triacylglycerol and 1,2-Diacyl-sn-glycerol. Triacylglycerol + CoA <=> 1,2-Diacyl-sn-glycerol + Acyl-CoA (R02251, EC 2.3.1.20). Catalysed by wax synthase / diacylglycerol O-acyltransferase: PSYCG_01460.
Phosphatidylcholine <=> (9Z,12Z,15Z)-Octadecatrienoic acid. Phosphatidylcholine + H2O <=> 1-Acyl-sn-glycero-3-phosphocholine + (9Z,12Z,15Z)-Octadecatrienoic acid (R07859, EC 3.1.1.4). Catalysed by phospholipase A1/A2: PSYCG_01545.
Phosphatidylcholine <=> (9Z,12Z,15Z)-Octadecatrienoic acid. Phosphatidylcholine + H2O <=> 2-Acyl-sn-glycero-3-phosphocholine + (9Z,12Z,15Z)-Octadecatrienoic acid (R07860, EC 3.1.1.32). Catalysed by phospholipase A1/A2: PSYCG_01545.
ADP <=> ATP. ATP + NDP <=> ADP + Nucleoside triphosphate (R00331, EC 2.7.4.6). Catalysed by nucleoside-diphosphate kinase: PSYCG_03535.
L-Glutamate 5-semialdehyde <=> L-Glutamyl 5-phosphate. L-Glutamate 5-semialdehyde + Orthophosphate + NADP+ <=> L-Glutamyl 5-phosphate + NADPH + H+ (R03313, EC 1.2.1.41). Catalysed by glutamate-5-semialdehyde dehydrogenase: proA (PSYCG_01860).
N-Acetyl-L-glutamate 5-semialdehyde <=> N-Acetyl-L-glutamate 5-phosphate. N-Acetyl-L-glutamate 5-semialdehyde + Orthophosphate + NADP+ <=> N-Acetyl-L-glutamate 5-phosphate + NADPH + H+ (R03443, EC 1.2.1.38). Catalysed by N-acetyl-gamma-glutamyl-phosphate reductase: argC (PSYCG_08660).
L-Ornithine <=> Putrescine. L-Ornithine <=> Putrescine + CO2 (R00670, EC 4.1.1.17). Catalysed by ornithine decarboxylase: PSYCG_00370.
L-Ornithine <=> L-Proline. L-Ornithine <=> L-Proline + Ammonia (R00671, EC 4.3.1.12). Catalysed by ornithine cyclodeaminase: PSYCG_09555.
sn-Glycerol 3-phosphate <=> Glycerone phosphate. sn-Glycerol 3-phosphate + NAD+ <=> Glycerone phosphate + NADH + H+ (R00842, EC 1.1.1.94). Catalysed by glycerol-3-phosphate dehydrogenase (NAD(P)+): PSYCG_05730.
sn-Glycerol 3-phosphate <=> Glycerone phosphate. sn-Glycerol 3-phosphate + NADP+ <=> Glycerone phosphate + NADPH + H+ (R00844, EC 1.1.1.94). Catalysed by glycerol-3-phosphate dehydrogenase (NAD(P)+): PSYCG_05730.
sn-Glycerol 3-phosphate <=> Glycerone phosphate. sn-Glycerol 3-phosphate + FAD <=> Glycerone phosphate + FADH2 (R00848, EC 1.1.5.3). Catalysed by glycerol-3-phosphate dehydrogenase: PSYCG_00250.
sn-Glycerol 3-phosphate <=> 1-Acyl-sn-glycerol 3-phosphate. sn-Glycerol 3-phosphate + Acyl-CoA <=> 1-Acyl-sn-glycerol 3-phosphate + CoA (R00851, EC 2.3.1.15). Catalysed by glycerol-3-phosphate O-acyltransferase: PSYCG_00930.
D-Ribulose 5-phosphate <=> D-Xylulose 5-phosphate (R01529, EC 5.1.3.1). Catalysed by ribulose-phosphate 3-epimerase: PSYCG_10825.
2-Polyprenyl-6-methoxyphenol <=> 2-Polyprenyl-6-methoxy-1,4-benzoquinone. 2-Polyprenyl-6-methoxyphenol + Oxygen <=> 2-Polyprenyl-6-methoxy-1,4-benzoquinone + H2O (R08773, EC 1.14.13.-). Catalysed by 2-octaprenyl-6-methoxyphenol hydroxylase: PSYCG_03300.
2-Polyprenyl-6-methoxy-1,4-benzoquinone <=> 2-Polyprenyl-3-methyl-6-methoxy-1,4-benzoquinone. 2-Polyprenyl-6-methoxy-1,4-benzoquinone + S-Adenosyl-L-methionine <=> 2-Polyprenyl-3-methyl-6-methoxy-1,4-benzoquinone + S-Adenosyl-L-homocysteine (R08774). Catalysed by demethylmenaquinone methyltransferase / 2-methoxy-6-polyprenyl-1,4-benzoquinol methylase: PSYCG_03735.
2-Polyprenyl-3-methyl-6-methoxy-1,4-benzoquinone <=> 2-Polyprenyl-3-methyl-5-hydroxy-6-methoxy-1,4-benzoquinone. 2-Polyprenyl-3-methyl-6-methoxy-1,4-benzoquinone + Reduced acceptor + Oxygen <=> 2-Polyprenyl-3-methyl-5-hydroxy-6-methoxy-1,4-benzoquinone + Acceptor + H2O (R08775, EC 1.14.13.-). Catalysed by 3-demethoxyubiquinol 3-hydroxylase: PSYCG_08715.
D-Fructose 1,6-bisphosphate <=> Glycerone phosphate + D-Glyceraldehyde 3-phosphate (R01068, EC 4.1.2.13). Catalysed by fructose-bisphosphate aldolase, class I: PSYCG_00665; fructose-bisphosphate aldolase, class II: PSYCG_03710.
D-Glyceraldehyde 3-phosphate <=> Glycerone phosphate (R01015, EC 5.3.1.1). Catalysed by triosephosphate isomerase (TIM): PSYCG_00535.
D-Glyceraldehyde 3-phosphate <=> 3-Phospho-D-glyceroyl phosphate. D-Glyceraldehyde 3-phosphate + Orthophosphate + NAD+ <=> 3-Phospho-D-glyceroyl phosphate + NADH + H+ (R01061, EC 1.2.1.12). Catalysed by glyceraldehyde 3-phosphate dehydrogenase (phosphorylating): PSYCG_08680, PSYCG_10040.
D-Glyceraldehyde 3-phosphate + D-Fructose 6-phosphate <=> D-Erythrose 4-phosphate + D-Xylulose 5-phosphate. D-Fructose 6-phosphate + D-Glyceraldehyde 3-phosphate <=> D-Erythrose 4-phosphate + D-Xylulose 5-phosphate (R01067, EC 2.2.1.1). Catalysed by transketolase: PSYCG_10075.
D-Glyceraldehyde 3-phosphate + Sedoheptulose 7-phosphate <=> D-Xylulose 5-phosphate + D-Ribose 5-phosphate. Sedoheptulose 7-phosphate + D-Glyceraldehyde 3-phosphate <=> D-Ribose 5-phosphate + D-Xylulose 5-phosphate (R01641, EC 2.2.1.1). Catalysed by transketolase: PSYCG_10075.
D-Ribose 5-phosphate <=> 5-Phospho-alpha-D-ribose 1-diphosphate. ATP + D-Ribose 5-phosphate <=> AMP + 5-Phospho-alpha-D-ribose 1-diphosphate (R01049, EC 2.7.6.1). Catalysed by ribose-phosphate pyrophosphokinase: PSYCG_01145.
D-Ribose 5-phosphate <=> D-Ribulose 5-phosphate (R01056, EC 5.3.1.6). Catalysed by ribose 5-phosphate isomerase A: PSYCG_07660.
D-Glyceraldehyde 3-phosphate + Sedoheptulose 7-phosphate <=> D-Erythrose 4-phosphate + D-Fructose 6-phosphate. Sedoheptulose 7-phosphate + D-Glyceraldehyde 3-phosphate <=> D-Erythrose 4-phosphate + D-Fructose 6-phosphate (R08575, EC 2.2.1.2). Catalysed by transaldolase: PSYCG_06305.
D-Fructose 6-phosphate <=> D-Fructose 1,6-bisphosphate. D-Fructose 1,6-bisphosphate + H2O <=> D-Fructose 6-phosphate + Orthophosphate (R00762, EC 3.1.3.11). Catalysed by fructose-1,6-bisphosphatase I: PSYCG_02950.
2-Oxoadipate <=> Glutaryl-CoA. 2-Oxoadipate + CoA + NAD+ <=> Glutaryl-CoA + CO2 + NADH + H+ (R01933, EC 1.2.1.-). Catalysed by dihydrolipoyl dehydrogenase: PSYCG_00770, PSYCG_04350; 2-oxoglutarate dehydrogenase E2 component (dihydrolipoamide succinyltransferase): PSYCG_00765.
Glutaryl-CoA <=> Crotonoyl-CoA. Glutaryl-CoA + Electron-transferring flavoprotein <=> Crotonoyl-CoA + Reduced electron-transferring flavoprotein + CO2 (R02488, EC 1.3.8.6). Catalysed by glutaryl-CoA dehydrogenase: PSYCG_04560.
Indole <=> L-Tryptophan. L-Serine + Indole <=> L-Tryptophan + H2O (R00674, EC 4.2.1.20). Catalysed by tryptophan synthase alpha chain: PSYCG_02620; tryptophan synthase beta chain: PSYCG_01220, PSYCG_02615.
L-Arginine <=> Urea + L-Ornithine. L-Arginine + H2O <=> L-Ornithine + Urea (R00551, EC 3.5.3.1). Catalysed by arginase: PSYCG_09550.
Agmatine <=> N-Carbamoylputrescine. Agmatine + H2O <=> N-Carbamoylputrescine + Ammonia (R01416, EC 3.5.3.12). Catalysed by agmatine deiminase: PSYCG_04595.
Prephenate <=> 3-(4-Hydroxyphenyl)pyruvate. Prephenate + NAD+ <=> 3-(4-Hydroxyphenyl)pyruvate + CO2 + NADH + H+ (R01728, EC 1.3.1.12). Catalysed by cyclohexadieny/prephenate dehydrogenase / 3-phosphoshikimate 1-carboxyvinyltransferase: PSYCG_06320.
Isocitrate <=> Oxalosuccinate. Isocitrate + NADP+ <=> Oxalosuccinate + NADPH + H+ (R01899, EC 1.1.1.42). Catalysed by isocitrate dehydrogenase: PSYCG_01820, PSYCG_01825.
Oxalosuccinate <=> 2-Oxoglutarate. Oxalosuccinate <=> 2-Oxoglutarate + CO2 (R00268, EC 1.1.1.42). Catalysed by isocitrate dehydrogenase: PSYCG_01820, PSYCG_01825.
(S)-Malate <=> Fumarate. (S)-Malate <=> Fumarate + H2O (R01082, EC 4.2.1.2). Catalysed by fumarate hydratase, class II: fumC (PSYCG_10320).
D-Glucose 1-phosphate <=> alpha-D-Glucose 6-phosphate (R00959, EC 5.4.2.2). Catalysed by phosphomannomutase / phosphoglucomutase: PSYCG_03185.
alpha-D-Glucose 6-phosphate <=> beta-D-Glucose 6-phosphate (R02739, EC 5.3.1.9). Catalysed by glucose-6-phosphate isomerase: PSYCG_00795.
alpha-D-Glucose 6-phosphate <=> beta-D-Fructose 6-phosphate (R02740, EC 5.3.1.9). Catalysed by glucose-6-phosphate isomerase: PSYCG_00795.
alpha-D-Glucose 6-phosphate <=> D-Fructose 6-phosphate (R13199, EC 5.3.1.9). Catalysed by glucose-6-phosphate isomerase: PSYCG_00795.
D-Glucose 1-phosphate <=> D-Glucose 6-phosphate (R08639, EC 5.4.2.2). Catalysed by phosphomannomutase / phosphoglucomutase: PSYCG_03185.
D-Glucose <=> D-Glucono-1,5-lactone. D-Glucose + Ubiquinone <=> D-Glucono-1,5-lactone + Ubiquinol (R06620, EC 1.1.5.2). Catalysed by quinoprotein glucose dehydrogenase: PSYCG_06050.
D-Glucose 6-phosphate <=> D-Fructose 6-phosphate (R00771, EC 5.3.1.9). Catalysed by glucose-6-phosphate isomerase: PSYCG_00795.
1D-myo-Inositol 3-phosphate <=> myo-Inositol. 1D-myo-Inositol 3-phosphate + H2O <=> myo-Inositol + Orthophosphate (R01187, EC 3.1.3.25). Catalysed by myo-inositol-1(or 4)-monophosphatase: PSYCG_01455.
L-Homoserine <=> O-Succinyl-L-homoserine. Succinyl-CoA + L-Homoserine <=> CoA + O-Succinyl-L-homoserine (R01777, EC 2.3.1.46). Catalysed by homoserine O-acetyltransferase/O-succinyltransferase: PSYCG_02320.
Succinate <=> Succinyl-CoA. ATP + Succinate + CoA <=> ADP + Orthophosphate + Succinyl-CoA (R00405, EC 6.2.1.5). Catalysed by succinyl-CoA synthetase alpha subunit: PSYCG_00780; succinyl-CoA synthetase beta subunit: sucC (PSYCG_00775).
Succinate <=> Fumarate. Quinone + Succinate <=> Hydroquinone + Fumarate (R02164, EC 1.3.5.1). Catalysed by succinate dehydrogenase flavoprotein subunit: sdhA (PSYCG_00750); succinate dehydrogenase iron-sulfur subunit: sdhB (PSYCG_00755); succinate dehydrogenase cytochrome b subunit: PSYCG_00740; succinate dehydrogenase membrane anchor subunit: PSYCG_00745.
Succinate <=> Succinyl-CoA. Succinyl-CoA + Acetate <=> Acetyl-CoA + Succinate (R10343, EC 2.8.3.18). Catalysed by succinyl-CoA:acetate CoA-transferase: PSYCG_06425.
L-Threonine <=> 2-Oxobutanoate. L-Threonine <=> 2-Oxobutanoate + Ammonia (R00996, EC 4.3.1.19). Catalysed by threonine dehydratase: PSYCG_07685.
Fe-coproporphyrin III <=> Coproporphyrin III. Fe-coproporphyrin III + 2 H+ <=> Coproporphyrin III + Fe2+ (R11329, EC 4.99.1.9). Catalysed by protoporphyrin/coproporphyrin ferrochelatase: PSYCG_02325.
Aminofructose 6-phosphate <=> Iminoerythrose 4-phosphate. Aminofructose 6-phosphate + D-Ribose 5-phosphate <=> Iminoerythrose 4-phosphate + Sedoheptulose 7-phosphate (R06590, EC 2.2.1.1). Catalysed by transketolase: PSYCG_10075.
AMP <=> ADP. ATP + AMP <=> 2 ADP (R00127, EC 2.7.4.3). Catalysed by adenylate kinase: PSYCG_08990.
IMP <=> 1-(5'-Phosphoribosyl)-5-formamido-4-imidazolecarboxamide. IMP + H2O <=> 1-(5'-Phosphoribosyl)-5-formamido-4-imidazolecarboxamide (R01127, EC 3.5.4.10). Catalysed by phosphoribosylaminoimidazolecarboxamide formyltransferase / IMP cyclohydrolase: PSYCG_08515.
IMP <=> Xanthosine 5'-phosphate. IMP + NAD+ + H2O <=> Xanthosine 5'-phosphate + NADH + H+ (R01130, EC 1.1.1.205). Catalysed by IMP dehydrogenase: PSYCG_05270.
Xanthosine 5'-phosphate <=> Xanthine. Xanthosine 5'-phosphate + Diphosphate <=> Xanthine + 5-Phospho-alpha-D-ribose 1-diphosphate (R02142, EC 2.4.2.8). Catalysed by hypoxanthine phosphoribosyltransferase: PSYCG_06810.
Xanthosine 5'-phosphate <=> Xanthosine. Xanthosine 5'-phosphate + H2O <=> Xanthosine + Orthophosphate (R02719, EC 3.1.3.5). Catalysed by 5'-nucleotidase: PSYCG_12185; 5'/3'-nucleotidase: PSYCG_03600.
Xanthosine <=> Xanthine. Xanthosine + Orthophosphate <=> Xanthine + alpha-D-Ribose 1-phosphate (R02297, EC 2.4.2.1). Catalysed by purine/pyrimidine-nucleoside phosphorylase: PSYCG_00505, PSYCG_04685.
L-Asparagine <=> L-Aspartate. L-Asparagine + H2O <=> L-Aspartate + Ammonia (R00485, EC 3.5.1.1). Catalysed by L-asparaginase: PSYCG_08215.
Sulfate <=> Adenylyl sulfate. ATP + Sulfate <=> Diphosphate + Adenylyl sulfate (R00529, EC 2.7.7.4). Catalysed by sulfate adenylyltransferase: sat (PSYCG_07320).
L-Asparagine <=> L-Aspartate. ATP + L-Aspartate + L-Glutamine + H2O <=> AMP + Diphosphate + L-Asparagine + L-Glutamate (R00578, EC 6.3.5.4). Catalysed by asparagine synthase (glutamine-hydrolysing): PSYCG_03485.
N-Acetylornithine <=> L-Ornithine. N-Acetylornithine + H2O <=> Acetate + L-Ornithine (R00669, EC 3.5.1.16). Catalysed by acetylornithine deacetylase: PSYCG_11105.
Ethanol <=> Acetaldehyde. Ethanol + NADP+ <=> Acetaldehyde + NADPH + H+ (R00746, EC 1.1.1.2). Catalysed by alcohol/geraniol dehydrogenase (NADP+): PSYCG_12955.
Ethanol <=> Acetaldehyde. Ethanol + NAD+ <=> Acetaldehyde + NADH + H+ (R00754, EC 1.1.1.1). Catalysed by S-(hydroxymethyl)glutathione dehydrogenase / alcohol dehydrogenase: PSYCG_10550.
5-Phosphoribosylamine <=> 5-Phospho-alpha-D-ribose 1-diphosphate. 5-Phosphoribosylamine + Diphosphate + L-Glutamate <=> L-Glutamine + 5-Phospho-alpha-D-ribose 1-diphosphate + H2O (R01072, EC 2.4.2.14). Catalysed by amidophosphoribosyltransferase: PSYCG_05765.
L-Leucine <=> 4-Methyl-2-oxopentanoate. L-Leucine + 2-Oxoglutarate <=> 4-Methyl-2-oxopentanoate + L-Glutamate (R01090, EC 2.6.1.42). Catalysed by branched-chain amino acid aminotransferase: PSYCG_06160.
Butanoyl-CoA <=> Crotonoyl-CoA. Butanoyl-CoA + FAD <=> FADH2 + Crotonoyl-CoA (R01175, EC 1.3.8.7). Catalysed by acyl-CoA dehydrogenase: PSYCG_06215, PSYCG_08065, PSYCG_12930.
(S)-3-Hydroxybutanoyl-CoA <=> Acetoacetyl-CoA. (S)-3-Hydroxybutanoyl-CoA + NAD+ <=> Acetoacetyl-CoA + NADH + H+ (R01975, EC 1.1.1.35). Catalysed by 3-hydroxyacyl-CoA dehydrogenase / enoyl-CoA hydratase / 3-hydroxybutyryl-CoA epimerase: PSYCG_08075; 3-hydroxyacyl-CoA dehydrogenase / enoyl-CoA hydratase / 3-hydroxybutyryl-CoA epimerase / enoyl-CoA isomerase: fadB (PSYCG_12030).
N-Acetylornithine <=> N-Acetyl-L-glutamate 5-semialdehyde. N-Acetylornithine + 2-Oxoglutarate <=> N-Acetyl-L-glutamate 5-semialdehyde + L-Glutamate (R02283, EC 2.6.1.11). Catalysed by acetylornithine/N-succinyldiaminopimelate aminotransferase: PSYCG_07375.
Long-chain aldehyde <=> Long-chain acyl-CoA. Long-chain aldehyde + CoA + NADP+ <=> Long-chain acyl-CoA + NADPH + H+ (R02620, EC 1.2.1.-). Catalysed by fatty acyl-CoA reductase: PSYCG_05640.
Long-chain alcohol <=> Wax ester. Long-chain acyl-CoA + Long-chain alcohol <=> CoA + Wax ester (R13459, EC 2.3.1.75). Catalysed by wax synthase / diacylglycerol O-acyltransferase: PSYCG_01460.
(S)-3-Hydroxybutanoyl-CoA <=> Crotonoyl-CoA. (S)-3-Hydroxybutanoyl-CoA <=> Crotonoyl-CoA + H2O (R03026, EC 4.2.1.17). Catalysed by enoyl-CoA hydratase: PSYCG_06460; 3-hydroxyacyl-CoA dehydrogenase / enoyl-CoA hydratase / 3-hydroxybutyryl-CoA epimerase: PSYCG_08075; 3-hydroxyacyl-CoA dehydrogenase / enoyl-CoA hydratase / 3-hydroxybutyryl-CoA epimerase / enoyl-CoA isomerase: fadB.
(S)-2-Methylbutanoyl-CoA <=> 2-Methylbut-2-enoyl-CoA. (S)-2-Methylbutanoyl-CoA + Acceptor <=> 2-Methylbut-2-enoyl-CoA + Reduced acceptor (R03172, EC 1.3.8.7). Catalysed by acyl-CoA dehydrogenase: PSYCG_06215, PSYCG_08065, PSYCG_12930.
(S,S)-Butane-2,3-diol <=> (S)-Acetoin. (S,S)-Butane-2,3-diol + NAD+ <=> (S)-Acetoin + NADH + H+ (R03707, EC 1.1.1.76). Catalysed by meso-butanediol dehydrogenase / (S,S)-butanediol dehydrogenase / diacetyl reductase: PSYCG_13010.
5-Phosphoribosylamine <=> 5'-Phosphoribosylglycinamide. ATP + 5-Phosphoribosylamine + Glycine <=> ADP + Orthophosphate + 5'-Phosphoribosylglycinamide (R04144, EC 6.3.4.13). Catalysed by phosphoribosylamine---glycine ligase: PSYCG_07355.
5'-Phosphoribosylglycinamide <=> 5'-Phosphoribosyl-N-formylglycinamide. 10-Formyltetrahydrofolate + 5'-Phosphoribosylglycinamide <=> Tetrahydrofolate + 5'-Phosphoribosyl-N-formylglycinamide (R04325, EC 2.1.2.2). Catalysed by phosphoribosylglycinamide formyltransferase 1: PSYCG_10125.
5'-Phosphoribosyl-N-formylglycinamide <=> 2-(Formamido)-N1-(5'-phosphoribosyl)acetamidine. ATP + 5'-Phosphoribosyl-N-formylglycinamide + L-Glutamine + H2O <=> ADP + Orthophosphate + 2-(Formamido)-N1-(5'-phosphoribosyl)acetamidine + L-Glutamate (R04463, EC 6.3.5.3). Catalysed by phosphoribosylformylglycinamidine synthase: PSYCG_01270.
2-(Formamido)-N1-(5'-phosphoribosyl)acetamidine <=> Aminoimidazole ribotide. ATP + 2-(Formamido)-N1-(5'-phosphoribosyl)acetamidine <=> ADP + Orthophosphate + Aminoimidazole ribotide (R04208, EC 6.3.3.1). Catalysed by phosphoribosylformylglycinamidine cyclo-ligase: PSYCG_10120.
Aminoimidazole ribotide <=> 5-Carboxyamino-1-(5-phospho-D-ribosyl)imidazole. ATP + Aminoimidazole ribotide + HCO3- <=> ADP + Orthophosphate + 5-Carboxyamino-1-(5-phospho-D-ribosyl)imidazole (R07404, EC 6.3.4.18). Catalysed by 5-(carboxyamino)imidazole ribonucleotide synthase: PSYCG_01745.
5-Carboxyamino-1-(5-phospho-D-ribosyl)imidazole <=> 1-(5-Phospho-D-ribosyl)-5-amino-4-imidazolecarboxylate (R07405, EC 5.4.99.18). Catalysed by 5-(carboxyamino)imidazole ribonucleotide mutase: PSYCG_01750.
1-(5-Phospho-D-ribosyl)-5-amino-4-imidazolecarboxylate <=> 1-(5'-Phosphoribosyl)-5-amino-4-(N-succinocarboxamide)-imidazole. ATP + 1-(5-Phospho-D-ribosyl)-5-amino-4-imidazolecarboxylate + L-Aspartate <=> ADP + Orthophosphate + 1-(5'-Phosphoribosyl)-5-amino-4-(N-succinocarboxamide)-imidazole (R04591, EC 6.3.2.6). Catalysed by phosphoribosylaminoimidazole-succinocarboxamide synthase: PSYCG_01005.
1-(5'-Phosphoribosyl)-5-amino-4-(N-succinocarboxamide)-imidazole <=> 1-(5'-Phosphoribosyl)-5-amino-4-imidazolecarboxamide. 1-(5'-Phosphoribosyl)-5-amino-4-(N-succinocarboxamide)-imidazole <=> Fumarate + 1-(5'-Phosphoribosyl)-5-amino-4-imidazolecarboxamide (R04559, EC 4.3.2.2). Catalysed by adenylosuccinate lyase: PSYCG_06005.
1-(5'-Phosphoribosyl)-5-amino-4-imidazolecarboxamide <=> 1-(5'-Phosphoribosyl)-5-formamido-4-imidazolecarboxamide. 10-Formyltetrahydrofolate + 1-(5'-Phosphoribosyl)-5-amino-4-imidazolecarboxamide <=> Tetrahydrofolate + 1-(5'-Phosphoribosyl)-5-formamido-4-imidazolecarboxamide (R04560, EC 2.1.2.3). Catalysed by phosphoribosylaminoimidazolecarboxamide formyltransferase / IMP cyclohydrolase: PSYCG_08515.
(2S,3S)-3-Hydroxy-2-methylbutanoyl-CoA <=> 2-Methylacetoacetyl-CoA. (2S,3S)-3-Hydroxy-2-methylbutanoyl-CoA + NAD+ <=> 2-Methylacetoacetyl-CoA + NADH + H+ (R04203, EC 1.1.1.35). Catalysed by 3-hydroxyacyl-CoA dehydrogenase / enoyl-CoA hydratase / 3-hydroxybutyryl-CoA epimerase: PSYCG_08075; 3-hydroxyacyl-CoA dehydrogenase / enoyl-CoA hydratase / 3-hydroxybutyryl-CoA epimerase / enoyl-CoA isomerase: fadB.
(2S,3S)-3-Hydroxy-2-methylbutanoyl-CoA <=> 2-Methylbut-2-enoyl-CoA. (2S,3S)-3-Hydroxy-2-methylbutanoyl-CoA <=> 2-Methylbut-2-enoyl-CoA + H2O (R04204, EC 4.2.1.17). Catalysed by enoyl-CoA hydratase: PSYCG_06460; 3-hydroxyacyl-CoA dehydrogenase / enoyl-CoA hydratase / 3-hydroxybutyryl-CoA epimerase: PSYCG_08075; 3-hydroxyacyl-CoA dehydrogenase / enoyl-CoA hydratase / 3-hydroxybutyryl-CoA epimerase / enoyl-CoA isomerase: fadB.
2-Octaprenyl-6-methoxy-1,4-benzoquinone <=> 2-Octaprenyl-3-methyl-6-methoxy-1,4-benzoquinone. 2-Octaprenyl-6-methoxy-1,4-benzoquinone + S-Adenosyl-L-methionine <=> 2-Octaprenyl-3-methyl-6-methoxy-1,4-benzoquinone + S-Adenosyl-L-homocysteine (R04990). Catalysed by demethylmenaquinone methyltransferase / 2-methoxy-6-polyprenyl-1,4-benzoquinol methylase: PSYCG_03735.
2-Octaprenyl-3-methyl-5-hydroxy-6-methoxy-1,4-benzoquinone <=> Ubiquinone-8. 2-Octaprenyl-3-methyl-5-hydroxy-6-methoxy-1,4-benzoquinone + S-Adenosyl-L-methionine <=> Ubiquinone-8 + S-Adenosyl-L-homocysteine (R05614, EC 2.1.1.64). Catalysed by 2-polyprenyl-6-hydroxyphenyl methylase / 3-demethylubiquinone-9 3-methyltransferase: PSYCG_00855.
meso-2,3-Butanediol <=> (R)-Acetoin. meso-2,3-Butanediol + NAD+ <=> (R)-Acetoin + NADH + H+ (R10505, EC 1.1.1.-). Catalysed by meso-butanediol dehydrogenase / (S,S)-butanediol dehydrogenase / diacetyl reductase: PSYCG_13010.
UDP-glucose <=> D-Glucose 1-phosphate. UTP + D-Glucose 1-phosphate <=> Diphosphate + UDP-glucose (R00289, EC 2.7.7.9). Catalysed by UTP--glucose-1-phosphate uridylyltransferase: PSYCG_00790.
UDP-glucose <=> alpha,alpha'-Trehalose 6-phosphate. UDP-glucose + alpha-D-Glucose 6-phosphate <=> UDP + alpha,alpha'-Trehalose 6-phosphate (R02737, EC 2.4.1.15). Catalysed by trehalose 6-phosphate synthase: PSYCG_09590.
alpha,alpha'-Trehalose 6-phosphate <=> alpha,alpha-Trehalose. alpha,alpha'-Trehalose 6-phosphate + H2O <=> alpha,alpha-Trehalose + Orthophosphate (R02778, EC 3.1.3.12). Catalysed by trehalose 6-phosphate phosphatase: PSYCG_09595.
Enzyme N6-(dihydrolipoyl)lysine + NAD+ <=> Enzyme N6-(lipoyl)lysine + NADH + H+ (R07618, EC 1.8.1.4). Catalysed by dihydrolipoyl dehydrogenase: PSYCG_00770, PSYCG_04350.

[Other genes on the map]
PSYCG_04600: N-carbamoylputrescine amidase [K12251; EC 3.5.1.53]
PSYCG_06725: hypothetical protein [K28704; EC 6.3.2.-]
PSYCG_06720: diaminopimelate decarboxylase [K28705; EC 4.1.1.-]

[Modules complete in this genome]
Valine/isoleucine biosynthesis, pyruvate => valine / 2-oxobutanoate => isoleucine (M00019)
Shikimate pathway, phosphoenolpyruvate + erythrose-4P => chorismate (M00022)
Tryptophan biosynthesis, chorismate => tryptophan (M00023)
Phenylalanine biosynthesis, chorismate => phenylpyruvate => phenylalanine (M00024)
Histidine biosynthesis, PRPP => histidine (M00026)
Tyrosine biosynthesis, chorismate => arogenate => tyrosine (M00040)
Glyoxylate cycle (M00012)
Threonine biosynthesis, aspartate => homoserine => threonine (M00018)
Heme biosynthesis, plants and bacteria, glutamate => heme (M00121)
Leucine biosynthesis, 2-oxoisovalerate => 2-oxoisocaproate (M00432)
Siroheme biosynthesis, glutamyl-tRNA => siroheme (M00846)

[Related pathways]
Glycolysis / Gluconeogenesis; Citrate cycle (TCA cycle); Pentose phosphate pathway; Ascorbate and aldarate metabolism; Ubiquinone and other terpenoid-quinone biosynthesis; Arginine biosynthesis; Purine metabolism; Alanine, aspartate and glutamate metabolism; Glycine, serine and threonine metabolism; Monobactam biosynthesis; Cysteine and methionine metabolism; Valine, leucine and isoleucine degradation; Valine, leucine and isoleucine biosynthesis; Lysine biosynthesis; Carbapenem biosynthesis; Histidine metabolism; Tryptophan metabolism; Phenylalanine, tyrosine and tryptophan biosynthesis; Novobiocin biosynthesis; Cyanoamino acid metabolism; Starch and sucrose metabolism; Streptomycin biosynthesis; Polyketide sugar unit biosynthesis; Acarbose and validamycin biosynthesis; Glycerophospholipid metabolism; alpha-Linolenic acid metabolism; Glyoxylate and dicarboxylate metabolism; Butanoate metabolism; Riboflavin metabolism; Pantothenate and CoA biosynthesis; Porphyrin metabolism; Terpenoid backbone biosynthesis; Biosynthesis of various plant secondary metabolites
